A KEGG organism pathway
Organism: Francisella philomiragia O#319-067 (Prokaryotes > Bacteria > other Gammaproteobacteria > Francisella)
Derived from the reference map by orthology, which does not show that the pathway is active here.

[Reaction sequence 1 (genes listed for only part of it)]
1. D-Glyceraldehyde 3-phosphate + Pyruvate <=> 1-Deoxy-D-xylulose 5-phosphate. Pyruvate + D-Glyceraldehyde 3-phosphate <=> 1-Deoxy-D-xylulose 5-phosphate + CO2 (R05636, EC 2.2.1.7). Catalysed by 1-deoxy-D-xylulose-5-phosphate synthase: dxs (KU46_1579).
2. 1-Deoxy-D-xylulose 5-phosphate => 2-C-Methyl-D-erythritol 4-phosphate. 2-C-Methyl-D-erythritol 4-phosphate + NADP+ <=> 1-Deoxy-D-xylulose 5-phosphate + NADPH + H+ (R05688, EC 1.1.1.267). Catalysed by 1-deoxy-D-xylulose-5-phosphate reductoisomerase: dxr (KU46_118).
3. 2-C-Methyl-D-erythritol 4-phosphate => 4-(Cytidine 5'-diphospho)-2-C-methyl-D-erythritol. 2-C-Methyl-D-erythritol 4-phosphate + CTP <=> 4-(Cytidine 5'-diphospho)-2-C-methyl-D-erythritol + Diphosphate (R05633, EC 2.7.7.60). Catalysed by 2-C-methyl-D-erythritol 4-phosphate cytidylyltransferase: ispD (KU46_1159).
4. 4-(Cytidine 5'-diphospho)-2-C-methyl-D-erythritol => 2-Phospho-4-(cytidine 5'-diphospho)-2-C-methyl-D-erythritol. 4-(Cytidine 5'-diphospho)-2-C-methyl-D-erythritol + ATP <=> 2-Phospho-4-(cytidine 5'-diphospho)-2-C-methyl-D-erythritol + ADP (R05634, EC 2.7.1.148). Catalysed by 4-diphosphocytidyl-2-C-methyl-D-erythritol kinase: ispE (KU46_671).
5. 2-Phospho-4-(cytidine 5'-diphospho)-2-C-methyl-D-erythritol => 2-C-Methyl-D-erythritol 2,4-cyclodiphosphate. 2-Phospho-4-(cytidine 5'-diphospho)-2-C-methyl-D-erythritol <=> 2-C-Methyl-D-erythritol 2,4-cyclodiphosphate + CMP (R05637, EC 4.6.1.12). Catalysed by 2-C-methyl-D-erythritol 2,4-cyclodiphosphate synthase: ispF (KU46_1808).
6. 2-C-Methyl-D-erythritol 2,4-cyclodiphosphate => 1-Hydroxy-2-methyl-2-butenyl 4-diphosphate. 2-C-Methyl-D-erythritol 2,4-cyclodiphosphate + 2 Reduced ferredoxin <=> 1-Hydroxy-2-methyl-2-butenyl 4-diphosphate + H2O + 2 Oxidized ferredoxin (R08689, EC 1.17.7.1). Catalysed by (E)-4-hydroxy-3-methylbut-2-enyl-diphosphate synthase: ispG (KU46_1348). Alternatively: 1-Hydroxy-2-methyl-2-butenyl 4-diphosphate + H2O + Oxidized flavodoxin <=> 2-C-Methyl-D-erythritol 2,4-cyclodiphosphate + Reduced flavodoxin (R10859, EC 1.17.7.3). Catalysed by (E)-4-hydroxy-3-methylbut-2-enyl-diphosphate synthase: ispG.
7. 1-Hydroxy-2-methyl-2-butenyl 4-diphosphate => Isopentenyl diphosphate. 1-Hydroxy-2-methyl-2-butenyl 4-diphosphate + 2 Reduced ferredoxin + 2 H+ <=> Isopentenyl diphosphate + 2 Oxidized ferredoxin + H2O (R05884, EC 1.17.7.4). Catalysed by 4-hydroxy-3-methylbut-2-en-1-yl diphosphate reductase: ispH (KU46_885).
8. Isopentenyl diphosphate <=> Dimethylallyl diphosphate. Reaction R01123. No gene is listed for this step.

[Reaction sequence 2 (genes listed for only part of it)]
1. Dimethylallyl diphosphate + Isopentenyl diphosphate => Geranyl diphosphate. Dimethylallyl diphosphate + Isopentenyl diphosphate <=> Diphosphate + Geranyl diphosphate (R01658, EC 2.5.1.1). Catalysed by farnesyl diphosphate synthase: KU46_107.
2. Geranyl diphosphate + Isopentenyl diphosphate => trans,trans-Farnesyl diphosphate. Geranyl diphosphate + Isopentenyl diphosphate <=> Diphosphate + trans,trans-Farnesyl diphosphate (R02003, EC 2.5.1.10). Catalysed by farnesyl diphosphate synthase: KU46_107.
3. trans,trans-Farnesyl diphosphate + Isopentenyl diphosphate => Geranylgeranyl diphosphate. Reaction R02061. No gene is listed for this step.

[Further reactions]
1-Hydroxy-2-methyl-2-butenyl 4-diphosphate => Dimethylallyl diphosphate. Dimethylallyl diphosphate + 2 Oxidized ferredoxin + H2O <=> 1-Hydroxy-2-methyl-2-butenyl 4-diphosphate + 2 Reduced ferredoxin + 2 H+ (R08210, EC 1.17.7.4). Catalysed by 4-hydroxy-3-methylbut-2-en-1-yl diphosphate reductase: ispH.
trans,trans-Farnesyl diphosphate => di-trans,poly-cis-Undecaprenyl diphosphate. trans,trans-Farnesyl diphosphate + 8 Isopentenyl diphosphate <=> di-trans,poly-cis-Undecaprenyl diphosphate + 8 Diphosphate (R06447, EC 2.5.1.31). Catalysed by undecaprenyl diphosphate synthase: uppS (KU46_759).
trans,trans-Farnesyl diphosphate => all-trans-Octaprenyl diphosphate. trans,trans-Farnesyl diphosphate + 5 Isopentenyl diphosphate <=> all-trans-Octaprenyl diphosphate + 5 Diphosphate (R09248, EC 2.5.1.90). Catalysed by octaprenyl-diphosphate synthase: KU46_1602.

The pathway described above: Terpenoid backbone biosynthesis - Francisella philomiragia O#319-067
KEGG pathway fpx00900
Class: Metabolism > Metabolism of terpenoids and polyketides
